SRR9220650.asm1 (Gibbons-Lab/2021_microbiome_course_data): Inorganic polyphosphates metabolism
Organism: an organism or community that the file does not name
3 reactions and 2 genes.
The model file names no subsystems; reactions are grouped by the subsystem or pathway that their identifiers have in BiGG, VMH, KEGG or MetaCyc, so a group may be only a fragment of its pathway.

1. Inorganic diphosphatase (IDPh_1)
   H2O + Diphosphate -> 2 Phosphate + H+  (cytosol)
   Genes: k141_137_25

2. Polyphosphate utilization  GDP dependent (PPK50_B)
   47 GDP + Polyphosphate 50 -> 47 GTP + Inorganic triphosphate  (cytosol)
   Genes: k141_79_231

3. Polyphosphate kinase  PolyP synthesis (PPK50r)
   47 ATP + Inorganic triphosphate <-> 47 ADP + Polyphosphate 50  (cytosol)
   Genes: k141_79_231

Genes: k141_137_25, k141_79_231